SRR9220801.asm1 (Gibbons-Lab/2021_microbiome_course_data): Nucleotide Salvage Pathway
Organism: an organism or community that the file does not name
150 reactions and 117 genes.
The model file names no subsystems; reactions are grouped by the subsystem or pathway that their identifiers have in BiGG, VMH, KEGG or MetaCyc, so a group may be only a fragment of its pathway.

- 2',3'-Cyclic UMP + H2O → 3 UMP + H+ in the periplasm. 2',3'-cyclic-nucleotide phosphodiesterase (UMP) (periplasm) (EC 3.1.4.16), encoded by k141_27_17. Rhea 27878, 27879; KEGG R03538; MetaNetX MNXR94723.
- 3 UMP + H2O → Phosphate + Uridine in the periplasm. 3'-nucleotidase (UMP) (periplasm) (EC 3.1.3.6), encoded by k141_273_35 or k141_27_17. Rhea 27890, 27891; KEGG R01877; MetaNetX MNXR94932.
- 2',3'-Cyclic CMP + H2O → 3 CMP + H+ in the periplasm. 2',3'-cyclic-nucleotide phosphodiesterase (CMP) (periplasm) (EC 3.1.4.16), encoded by k141_27_17. Rhea 27882, 27883; KEGG R03929; MetaNetX MNXR94724.
- 3 CMP + H2O → Cytidine + Phosphate in the periplasm. 3'-nucleotidase (CMP) (periplasm) (EC 3.1.3.6), encoded by k141_273_35 or k141_27_17 or k141_67_90. Rhea 27894, 27895; KEGG R02370; MetaNetX MNXR94934.
- 2',3'-Cyclic AMP + H2O → 3 AMP + H+ in the periplasm. 2',3'-cyclic-nucleotide phosphodiesterase (AMP) (periplasm) (EC 3.1.4.16), encoded by k141_27_17. Rhea 27886, 27887; KEGG R03537; MetaNetX MNXR94722.
- 3 AMP + H2O → Adenosine + Phosphate in the periplasm. 3'-nucleotidase (AMP) (periplasm) (EC 3.1.3.6), encoded by k141_273_35 or k141_27_17 or k141_67_90. Rhea 27898, 27899; KEGG R01562; MetaNetX MNXR94935.
- 2',3'-Cyclic GMP + H2O → Guanosine 3 phosphate + H+ in the periplasm. 2',3'-cyclic-nucleotide phosphodiesterase (GMP) (periplasm) (EC 3.1.4.16), encoded by k141_27_17. Rhea 27858, 27859; KEGG R05135; MetaNetX MNXR94725.
- Guanosine 3 phosphate + H2O → Guanosine + Phosphate in the periplasm. 3'-nucleotidase (GMP) (periplasm) (EC 3.1.3.6), encoded by k141_273_35 or k141_27_17. Rhea 27862, 27863; KEGG R02148; MetaNetX MNXR94936.
- AMP + ATP ⇌ 2 ADP in the cytosol. Adenylate kinase (EC 2.7.4.3), encoded by k141_292_6. Rhea 12973, 12974; KEGG R00127; MetaNetX MNXR95450.
- AMP + GTP ⇌ ADP + GDP in the cytosol. Adentylate kinase (GTP) (EC 2.7.4.10, 2.7.4.4), encoded by k141_292_6. Rhea 29863, 29864; MetaNetX MNXR95452.
- ATP → CAMP + Diphosphate in the cytosol. Adenylate cyclase (EC 4.6.1.1), encoded by k141_242_6 or k141_98_39. Rhea 15389, 15390; KEGG R00089; MetaNetX MNXR95444.
- CAMP + H2O → AMP + H+ in the cytosol. 3',5'-cyclic-nucleotide phosphodiesterase (EC 3.1.4.17, 3.1.4.53), encoded by k141_35_44 or k141_9_1. Rhea 25277, 25278; KEGG R00191; MetaNetX MNXR95886.
- AMP + H2O → Adenine + Alpha-D-Ribose 5-phosphate in the cytosol. AMP nucleosidase (EC 3.2.2.4), encoded by k141_275_10. MetaNetX MNXR95827.
- Adenine + H2O + H+ → Hypoxanthine + Ammonium in the cytosol. Adenine deaminase (EC 3.5.4.2), encoded by k141_242_2. Rhea 23688, 23689; KEGG R01244; MetaNetX MNXR95443.
- H2O + Hypoxanthine + NAD+ → H+ + NADH + Xanthine in the cytosol. Hypoxanthine dehydrogenase (EC 1.17.1.4), encoded by k141_265_5 or k141_265_6 or k141_265_7 or (k141_265_5 and k141_265_6) or (k141_265_5 and k141_265_7) or (k141_265_5 and k141_265_6 and k141_265_7). Rhea 24670, 24671; KEGG R01768; MetaNetX MNXR100747.
- Phosphate + Xanthosine ⇌ Alpha-D-Ribose 1-phosphate + Xanthine in the cytosol. Purine-nucleoside phosphorylase (Xanthosine) (EC 2.4.2.-, 2.4.2.1), encoded by k141_134_28 or k141_288_4. Rhea 27638, 27639; KEGG R02297; MetaNetX MNXR103349.
- Adenosine + Phosphate ⇌ Adenine + Alpha-D-Ribose 1-phosphate in the cytosol. Purine-nucleoside phosphorylase (Adenosine) (EC 2.4.2.1), encoded by k141_134_28 or k141_288_4. Rhea 27642, 27643; KEGG R01561; MetaNetX MNXR103343.
- Adenine + 5-Phospho-alpha-D-ribose 1-diphosphate → AMP + Diphosphate in the cytosol. Adenine phosphoribosyltransferase (EC 2.4.2.7, 2.4.2.8), encoded by k141_292_11 or k141_302_12. Rhea 16609, 16610; KEGG R00190; MetaNetX MNXR95482.
- Deoxyadenosine + Phosphate ⇌ 2-Deoxy-D-ribose 1-phosphate + Adenine in the cytosol. Purine-nucleoside phosphorylase (Deoxyadenosine) (EC 2.4.2.1), encoded by k141_134_28 or k141_288_4. Rhea 27742, 27743; KEGG R02557; MetaNetX MNXR103344.
- Deoxyuridine + Phosphate ⇌ 2-Deoxy-D-ribose 1-phosphate + Uracil in the cytosol. Deoxyuridine phosphorylase (EC 2.4.2.1, 2.4.2.2, 2.4.2.3, 2.4.2.4), encoded by k141_134_28 or k141_134_30 or k141_288_4 or k141_98_72. Rhea 22824, 22825; KEGG R02484; MetaNetX MNXR97818.
- Deoxyguanosine + Phosphate ⇌ 2-Deoxy-D-ribose 1-phosphate + Guanine in the cytosol. Purine-nucleoside phosphorylase (Deoxyguanosine) (EC 2.4.2.1, 2.4.2.4), encoded by k141_134_28 or k141_288_4. Rhea 27738, 27739; KEGG R01969; MetaNetX MNXR103346.
- Deoxyinosine + Phosphate ⇌ 2-Deoxy-D-ribose 1-phosphate + Hypoxanthine in the cytosol. Purine-nucleoside phosphorylase (Deoxyinosine) (EC 2.4.2.1, 2.4.2.4), encoded by k141_134_28 or k141_288_4. Rhea 27750, 27751; KEGG R02748; MetaNetX MNXR103348.
- Phosphate + Thymidine ⇌ 2-Deoxy-D-ribose 1-phosphate + Thymine in the cytosol. Thymidine phosphorylase (EC 2.4.2.2, 2.4.2.4), encoded by k141_134_30 or k141_288_4. Rhea 16037, 16038; KEGG R01570; MetaNetX MNXR104887.
- Hypoxanthine + 5-Phospho-alpha-D-ribose 1-diphosphate → IMP + Diphosphate in the cytosol. Hypoxanthine phosphoribosyltransferase (Hypoxanthine) (EC 2.4.2.8), encoded by k141_299_23 or k141_302_12. Rhea 17973, 17974; KEGG R01132; MetaNetX MNXR100752.
- H2O + IMP → Inosine + Phosphate in the cytosol. 5'-nucleotidase (IMP) (EC 3.1.3.5, 3.1.3.99), encoded by k141_222_56 or k141_230_3 or k141_67_90 or k141_75_46. Rhea 27718, 27719; KEGG R01126; MetaNetX MNXR102030.
- H2O + Inosine → Hypoxanthine + D-Ribose in the cytosol. Inosine hydrolase (EC 3.2.2.1, 3.2.2.2, 3.2.2.8), encoded by k141_184_81 or k141_218_30 or k141_226_47. Rhea 16657, 16658; KEGG R01770; MetaNetX MNXR100844.
- Inosine + Phosphate ⇌ Hypoxanthine + Alpha-D-Ribose 1-phosphate in the cytosol. Purine-nucleoside phosphorylase (Inosine) (EC 2.4.2.1, 2.4.2.15), encoded by k141_134_28 or k141_288_4. Rhea 27646, 27647; KEGG R01863; MetaNetX MNXR103347.
- Guanosine + Phosphate ⇌ Guanine + Alpha-D-Ribose 1-phosphate in the cytosol. Purine-nucleoside phosphorylase (Guanosine) (EC 2.4.2.1, 2.4.2.15), encoded by k141_134_28 or k141_288_4. Rhea 13233, 13234; KEGG R02147; MetaNetX MNXR103345.
- Guanine + H2O + H+ → Ammonium + Xanthine in the cytosol. Guanine deaminase (EC 3.5.4.3), encoded by k141_249_40. Rhea 14665, 14666; KEGG R01676; MetaNetX MNXR100464.
- H2O + NAD+ + Xanthine → H+ + NADH + Urate in the cytosol. Xanthine dehydrogenase (EC 1.17.1.4), encoded by k141_265_6 or k141_265_7 or (k141_265_5 and k141_265_6) or (k141_265_5 and k141_265_7) or (k141_265_5 and k141_265_6 and k141_265_7). Rhea 16669, 16670; KEGG R02103; MetaNetX MNXR105225.
- 5-Phospho-alpha-D-ribose 1-diphosphate + Xanthine → Diphosphate + Xanthosine 5'-phosphate in the cytosol. Xanthine phosphoribosyltransferase (EC 2.4.2.22, 2.4.2.8), encoded by k141_299_23 or k141_302_12. Rhea 10800, 10801; KEGG R02142; MetaNetX MNXR105243.
- H2O + Xanthosine 5'-phosphate → Phosphate + Xanthosine in the cytosol. 5'-nucleotidase (XMP) (EC 3.1.3.5), encoded by k141_230_3 or k141_27_17 or k141_67_90 or k141_75_46. Rhea 28530, 28531; KEGG R02719; MetaNetX MNXR102029.
- H2O + Xanthosine → D-Ribose + Xanthine in the cytosol. Xanthosine hydrolase (EC 3.2.2.1), encoded by k141_184_81 or k141_218_30 or k141_226_47. Rhea 27994, 27995; KEGG R02143; MetaNetX MNXR105245.
- Guanine + 5-Phospho-alpha-D-ribose 1-diphosphate → GMP + Diphosphate in the cytosol. Guanine phosphoribosyltransferase (EC 2.4.2.22, 2.4.2.7, 2.4.2.8), encoded by k141_292_11 or k141_299_23 or k141_302_12. Rhea 25424, 25425; KEGG R01229; MetaNetX MNXR100409.
- ATP + GMP ⇌ ADP + GDP in the cytosol. Guanylate kinase (GMP:ATP) (EC 2.7.4.8), encoded by k141_319_45. Rhea 20780, 20781; KEGG R00332; MetaNetX MNXR100144.
- GMP + H2O → Guanosine + Phosphate in the cytosol. 5'-nucleotidase (GMP) (EC 3.1.3.5), encoded by k141_222_56 or k141_226_33 or k141_230_3 or k141_27_17 or k141_42_3 or k141_67_90 or k141_75_46. Rhea 27714, 27715; KEGG R01227; MetaNetX MNXR100381.
- ATP + Guanosine → ADP + GMP + H+ in the cytosol. Guanosine kinase (EC 2.7.1.73), encoded by k141_292_3. Rhea 27710, 27711; KEGG R01228; MetaNetX MNXR100432.
- Phosphate + Uridine ⇌ Alpha-D-Ribose 1-phosphate + Uracil in the cytosol. Pyrimidine-nucleoside phosphorylase (uracil) (EC 2.4.2.2, 2.4.2.3), encoded by k141_134_30 or k141_98_72. Rhea 24388, 24389; KEGG R01876; MetaNetX MNXR103377.
- 5,6-dihydrouracil + NAD+ ⇌ H+ + NADH + Uracil in the cytosol. Dihydrouracil dehydrogenase (NAD) (EC 1.3.1.1), encoded by k141_218_13 or k141_218_14 or (k141_218_13 and k141_218_14). Rhea 20189, 20190; KEGG R00977; MetaNetX MNXR97816.
- H+ + NADH + O2 + Uracil → NAD+ + Ureidoacrylate peracid in the cytosol. Pyrimidine oxygenase, encoded by k141_245_128 or (k141_245_123 and k141_245_128). MetaNetX MNXR103383.
- H2O + Ureidoacrylate peracid → Carbamate + H+ + Peroxyaminoacrylate in the cytosol. Peroxyureidoacrylate hydrolase (EC 3.5.1.110), encoded by k141_245_124. Rhea 31591, 31592; KEGG R09947; MetaNetX MNXR105143.
- Carbamate + 2 H+ → CO2 + Ammonium in the cytosol. Carbamate deaminase (EC 3.5.1.110, 4.2.1.104), spontaneous (no gene). Rhea 15649, 15650; KEGG R07316; MetaNetX MNXR96481.
- NADH + Peroxyaminoacrylate → 3-Aminoacrylate + H2O + NAD+ in the cytosol. Peroxyaminoacrylate reductase, encoded by k141_245_125. MetaNetX MNXR103056.
- 3-Aminoacrylate + H2O + H+ → Malonate semialdehyde + Ammonium in the cytosol. 3-aminoacrylate hydrolase (EC 3.5.1.-), encoded by k141_245_126. Rhea 34947, 34948; KEGG R09983; MetaNetX MNXR94854.
- 5-Phospho-alpha-D-ribose 1-diphosphate + Uracil → Diphosphate + UMP in the cytosol. Uracil phosphoribosyltransferase (EC 2.4.2.9), encoded by k141_138_41. Rhea 13017, 13018; KEGG R00966; MetaNetX MNXR105142.
- H2O + UMP → Phosphate + Uridine in the cytosol. 5'-nucleotidase (UMP) (EC 3.1.3.5), encoded by k141_134_39 or k141_226_33 or k141_230_3 or k141_27_17 or k141_67_90 or k141_75_46. Rhea 29359, 29360; KEGG R00963; MetaNetX MNXR102032.
- ATP + Uridine → ADP + H+ + UMP in the cytosol. Uridine kinase  ATPUridine (EC 2.7.1.213, 2.7.1.48), encoded by k141_210_25. Rhea 16825, 16826; KEGG R00964; MetaNetX MNXR105162.
- ATP + UMP ⇌ ADP + UDP in the cytosol. UMP kinase (EC 2.7.4.14, 2.7.4.22, 2.7.4.4), encoded by k141_151_2 or k141_302_3 or k141_33_36 or (k141_151_2 and k141_33_36). Rhea 24400, 24401; KEGG R00158; MetaNetX MNXR105118.
- GTP + Uridine → GDP + H+ + UMP in the cytosol. Uridine kinase (GTP:Uridine) (EC 2.7.1.48), encoded by k141_210_25. Rhea 27650, 27651; KEGG R00968; MetaNetX MNXR105163.
- ATP + Inosine → ADP + H+ + IMP in the cytosol. Insosine kinase (EC 2.7.1.73), encoded by k141_292_3. Rhea 21140, 21141; KEGG R01131; MetaNetX MNXR100845.
- 2 ATP + H+ → P1,P4-Bis(5'-adenosyl) tetraphosphate + Diphosphate in the cytosol. Ap4A synthetase (EC 2.7.7), encoded by k141_43_71 or k141_90_35. Rhea 34935, 34936; MetaNetX MNXR95858.
- P1,P4-Bis(5'-adenosyl) tetraphosphate + H2O → 2 ADP + 2 H+ in the cytosol. Ap4A hydrolase (EC 3.6.1.41), encoded by k141_184_60. Rhea 24252, 24253; KEGG R00125; MetaNetX MNXR95856.
- ATP + H2O + H+ → ITP + Ammonium in the cytosol. ATP amine hydrolysis (spontaneous) (EC 3.5.4.17, 3.5.4.18), spontaneous (no gene). Rhea 13037, 13038; KEGG R00088; MetaNetX MNXR96130.
- AMP + ITP ⇌ ADP + IDP in the cytosol. Adentylate kinase (ITP), encoded by k141_292_6. Rhea 29867, 29868; MetaNetX MNXR95453.
- H2O + ITP → H+ + IDP + Phosphate in the cytosol. Nucleoside-triphosphatase (ITP) (EC 3.6.1.5), encoded by k141_134_17 or k141_43_40. Rhea 28330, 28331; KEGG R00719; MetaNetX MNXR100892.
- H2O + ITP → H+ + IMP + Diphosphate in the cytosol. Nucleoside triphosphate pyrophosphorylase (itp) (EC 3.6.1.-, 3.6.1.8, 3.6.1.9), encoded by k141_25_27 or k141_316_95. Rhea 29399, 29400; KEGG R00720; MetaNetX MNXR102056.
- Cytosine + H2O + H+ → Ammonium + Uracil in the cytosol. Cytosine deaminase (EC 3.5.4.1), encoded by k141_249_40. Rhea 20605, 20606; KEGG R00974; MetaNetX MNXR96927.
- ATP + CMP ⇌ ADP + CDP in the cytosol. Cytidylate kinase (CMP) (EC 2.7.4.14, 2.7.4.25), encoded by k141_151_2 or k141_302_3. Rhea 11600, 11601; KEGG R00512; MetaNetX MNXR97047.
- CDP + H2O → CMP + H+ + Phosphate in the cytosol. CDP phosphohydrolase (EC 3.6.1.5, 3.6.1.6), encoded by k141_319_13. KEGG R00514; MetaNetX MNXR96559.
- ATP + CDP ⇌ ADP + CTP in the cytosol. Nucleoside-diphosphate kinase (ATP:CDP) (EC 2.7.4.6), encoded by k141_138_65 or k141_154_20 or k141_292_6. Rhea 25237, 25238; KEGG R00570; MetaNetX MNXR101936.
- CTP + H2O → CDP + H+ + Phosphate in the cytosol. Nucleoside-triphosphatase (CTP) (EC 3.6.1.15, 3.6.1.5), encoded by k141_319_39 or k141_43_40. Rhea 29387, 29388; KEGG R00569; MetaNetX MNXR102045.
- CDP + H+ + Phosphoenolpyruvate → CTP + Pyruvate in the cytosol. Pyruvate kinase(4) (EC 2.7.1.40), encoded by k141_154_20 or k141_214_41. KEGG R00572; MetaNetX MNXR103373.
- CTP + H2O → CMP + H+ + Diphosphate in the cytosol. Nucleoside triphosphate pyrophosphorylase (ctp) (EC 3.6.1.65, 3.6.1.8, 3.6.1.9), encoded by k141_316_95 or k141_76_78. Rhea 27762, 27763; KEGG R00515; MetaNetX MNXR102053.
- CTP + Reduced thioredoxin → DCTP + H2O + Oxidized thioredoxin in the cytosol. Ribonucleoside triphosphate reductase  CTP (EC 1.17.4.2), encoded by k141_246_13 or k141_98_16. KEGG R02022; MetaNetX MNXR104076.
- DCTP + H2O + H+ → DUTP + Ammonium in the cytosol. DCTP deaminase (EC 3.5.4.13), encoded by k141_210_26. Rhea 22680, 22681; KEGG R02325; MetaNetX MNXR97201.
- DUTP + H2O → DUMP + H+ + Diphosphate in the cytosol. DUTP diphosphatase (EC 3.6.1.-, 3.6.1.23, 3.6.1.9), encoded by k141_115_66 or k141_316_95 or k141_319_36. Rhea 10248, 10249; KEGG R02100; MetaNetX MNXR97822.
- DUMP + H2O → Deoxyuridine + Phosphate in the cytosol. 5'-nucleotidase (dUMP) (EC 3.1.3.5, 3.1.3.89), encoded by k141_109_15 or k141_134_39 or k141_27_17 or k141_42_3 or k141_67_90. Rhea 29355, 29356; KEGG R02102; MetaNetX MNXR102028.
- ATP + Deoxyuridine → ADP + DUMP + H+ in the cytosol. Deoxyuridine kinase (ATP:Deoxyuridine) (EC 2.7.1.145, 2.7.1.21), encoded by k141_57_1. Rhea 28206, 28207; KEGG R02099; MetaNetX MNXR97817.
- DUMP + 5,10-Methylenetetrahydrofolate → 7,8-Dihydrofolate + DTMP in the cytosol. Thymidylate synthase (EC 2.1.1.45), encoded by k141_316_47. Rhea 12104, 12105; KEGG R02101; MetaNetX MNXR104889.
- ATP + DTMP ⇌ ADP + DTDP in the cytosol. DTMP kinase (EC 2.7.4.12, 2.7.4.13, 2.7.4.9), encoded by k141_245_47. Rhea 13517, 13518; KEGG R02094; MetaNetX MNXR97804.
- ATP + DTDP ⇌ ADP + DTTP in the cytosol. Nucleoside-diphosphate kinase (ATP:dTDP) (EC 2.7.4.6), encoded by k141_138_65 or k141_292_6. Rhea 27682, 27683; KEGG R02093; MetaNetX MNXR101937.
- DTTP + H2O → DTMP + H+ + Diphosphate in the cytosol. Nucleoside triphosphate pyrophosphorylase (dttp) (EC 3.6.1.19, 3.6.1.9), encoded by k141_115_66 or k141_148_27 or k141_316_95. Rhea 28534, 28535; KEGG R11323; MetaNetX MNXR97809.
- DTMP + H2O → Phosphate + Thymidine in the cytosol. 5'-nucleotidase (dTMP) (EC 3.1.3.35, 3.1.3.5, 3.1.3.89), encoded by k141_109_15 or k141_134_39 or k141_27_17 or k141_42_3 or k141_67_90 or k141_75_46. Rhea 11080, 11081; KEGG R01569; MetaNetX MNXR102035.
- ATP + Thymidine → ADP + DTMP + H+ in the cytosol. Thymidine kinase (ATP:thymidine) (EC 2.7.1.145, 2.7.1.21), encoded by k141_57_1. Rhea 19129, 19130; KEGG R01567; MetaNetX MNXR104885.
- DTDP + H+ + Phosphoenolpyruvate → DTTP + Pyruvate in the cytosol. RE2954, encoded by k141_214_41.
- ATP + DUMP ⇌ ADP + DUDP in the cytosol. Uridylate kinase (dUMP) (EC 2.7.4.13, 2.7.4.4, 2.7.4.9), encoded by k141_151_2 or k141_245_47 or k141_33_36. Rhea 30655, 30656; KEGG R02098; MetaNetX MNXR105160.
- ATP + DUDP ⇌ ADP + DUTP in the cytosol. Nucleoside-diphosphate kinase (ATP:dUDP) (EC 2.7.4.6), encoded by k141_138_65 or k141_292_6. Rhea 28582, 28583; KEGG R02331; MetaNetX MNXR101938.
- ATP + DCDP ⇌ ADP + DCTP in the cytosol. Nucleoside-diphosphate kinase (ATP:dCDP) (EC 2.7.4.6), encoded by k141_138_65 or k141_292_6. Rhea 27678, 27679; KEGG R02326; MetaNetX MNXR101939.
- DCTP + H2O → DCMP + H+ + Diphosphate in the cytosol. Nucleoside triphosphate pyrophosphorylase (dctp) (EC 3.6.1.12, 3.6.1.65, 3.6.1.9), encoded by k141_115_66 or k141_316_95 or k141_76_78. Rhea 22636, 22637; KEGG R01668; MetaNetX MNXR97203.
- ATP + DCMP ⇌ ADP + DCDP in the cytosol. Cytidylate kinase (dCMP) (EC 2.7.4.13, 2.7.4.14, 2.7.4.25), encoded by k141_151_2. Rhea 25094, 25095; KEGG R01665; MetaNetX MNXR97053.
- DCMP + H2O → Deoxycytidine + Phosphate in the cytosol. 5'-nucleotidase (dCMP) (EC 3.1.3.5, 3.1.3.89), encoded by k141_109_15 or k141_27_17 or k141_42_3 or k141_67_90 or k141_75_46. Rhea 29363, 29364; KEGG R01664; MetaNetX MNXR102033.
- Deoxycytidine + H2O + H+ → Deoxyuridine + Ammonium in the cytosol. Deoxycytidine deaminase (EC 3.5.4.5), encoded by k141_218_10. Rhea 13433, 13434; KEGG R02485; MetaNetX MNXR97207.
- CTP + Flavodoxin (reduced) - obsolete → DCTP + Flavodoxin (oxidized) - obsolete + H2O in the cytosol. Ribonucleoside-triphosphate reductase (CTP) (flavodoxin), encoded by (k141_226_24 and k141_246_13) or (k141_246_13 and k141_90_30) or (k141_226_24 and k141_246_13 and k141_246_14 and k141_75_26) or (k141_246_13 and k141_246_14 and k141_75_26 and k141_90_30). MetaNetX MNXR104077.
- CDP + Reduced thioredoxin → DCDP + H2O + Oxidized thioredoxin in the cytosol. Ribonucleoside-diphosphate reductase (CDP) (EC 1.17.4.1), encoded by k141_249_63 or k141_98_16 or (k141_115_47 and k141_115_48) or (k141_115_47 and k141_249_63) or (k141_115_47 and k141_287_16) or (k141_115_47 and k141_98_16) or (k141_67_20 and k141_67_21) or (k141_115_47 and k141_115_48 and k141_249_63) or (k141_115_47 and k141_115_48 and k141_98_16) or (k141_67_19 and k141_67_20 and k141_67_21). KEGG R02024; MetaNetX MNXR104064.
- CDP + Glutaredoxin (reduced) → DCDP + Glutaredoxin (oxidized) + H2O in the cytosol. Ribonucleoside-diphosphate reductase (CDP) (glutaredoxin), encoded by k141_154_41 or (k141_125_28 and k141_67_20 and k141_67_21) or (k141_154_41 and k141_67_20 and k141_67_21) or (k141_245_82 and k141_67_20 and k141_67_21) or (k141_319_9 and k141_67_20 and k141_67_21). MetaNetX MNXR104065.
- 2 GTP → Cyclic diguanosine monophosphate + 2 Diphosphate in the cytosol. Diguanylate cyclase, encoded by k141_114_13 or k141_114_33 or k141_114_5 or k141_114_6 or k141_152_5 or k141_207_2 or k141_210_23 or k141_273_37 or k141_48_22 or k141_48_74 or k141_76_45 or k141_76_52 or k141_76_53. MetaNetX MNXR97353.
- GTP + 2 H2O → GMP + 2 H+ + 2 Phosphate in the cytosol. GTP diphosphohydrolase (EC 3.6.1.5), encoded by k141_319_47. MetaNetX MNXR100458.
- GTP + H2O + H+ → Ammonium + XTP in the cytosol. GTP amine hydrolysis (spontaneous), spontaneous (no gene). MetaNetX MNXR100459.
- H2O + XTP → H+ + Diphosphate + Xanthosine 5'-phosphate in the cytosol. Nucleoside triphosphate pyrophosphorylase (xtp) (EC 3.6.1.-, 3.6.1.66), encoded by k141_25_27 or k141_316_95. Rhea 28610, 28611; KEGG R02720; MetaNetX MNXR102051.
- GTP → 3',5'-Cyclic GMP + Diphosphate in the cytosol. Guanylate cyclase (EC 4.6.1.1, 4.6.1.2), encoded by k141_207_2 or k141_48_22 or k141_48_74 or k141_74_68. Rhea 13665, 13666; KEGG R00434; MetaNetX MNXR100463.
- 3',5'-Cyclic GMP + H2O → GMP + H+ in the cytosol. 3',5'-cyclic-nucleotide phosphodiesterase (EC 3.1.4.17, 3.1.4.35), encoded by k141_210_23 or k141_228_1 or k141_48_22 or k141_9_1. Rhea 16957, 16958; KEGG R01234; MetaNetX MNXR100078.
- 5-Phosphoguanylyl(3->5)guanosine + H2O → 2 GMP + H+ in the cytosol. Linear diguanylate phosphodiesterase, encoded by k141_48_22. MetaNetX MNXR101036.
- GDP + H2O → GMP + H+ + Phosphate in the cytosol. Nucleoside diphosphatase  GDP (EC 3.6.1.42, 3.6.1.5, 3.6.1.6), encoded by k141_245_10 or k141_319_13. Rhea 22156, 22157; KEGG R00328; MetaNetX MNXR101928.
- H2O + UDP → H+ + Phosphate + UMP in the cytosol. Nucleoside diphosphatase  UDP (EC 3.1.3.2, 3.6.1.5, 3.6.1.6, 3.6.1.9), encoded by k141_319_13. KEGG R00155; MetaNetX MNXR101931.
- ATP + GDP ⇌ ADP + GTP in the cytosol. Nucleoside-diphosphate kinase (ATP:GDP) (EC 2.7.4.6), encoded by k141_138_65 or k141_154_20 or k141_292_6. Rhea 27686, 27687; KEGG R00330; MetaNetX MNXR96119.
- ATP + UDP ⇌ ADP + UTP in the cytosol. Nucleoside-diphosphate kinase (ATP:UDP) (EC 2.7.4.6), encoded by k141_138_65 or k141_292_6. Rhea 25098, 25099; KEGG R00156; MetaNetX MNXR101935.
- H2O + UTP → H+ + Diphosphate + UMP in the cytosol. Nucleoside triphosphate pyrophosphorylase (utp) (EC 3.6.1.8, 3.6.1.9), encoded by k141_148_27 or k141_316_95. Rhea 29395, 29396; KEGG R00662; MetaNetX MNXR102055.
- Reduced thioredoxin + UTP → DUTP + H2O + Oxidized thioredoxin in the cytosol. Ribonucleoside triphosphate reductase  UTP (EC 1.17.4.2), encoded by k141_246_13 or k141_98_16. KEGG R02023; MetaNetX MNXR104079.
- Flavodoxin (reduced) - obsolete + UTP → DUTP + Flavodoxin (oxidized) - obsolete + H2O in the cytosol. Ribonucleoside-triphosphate reductase (UTP) (flavodoxin), encoded by (k141_226_24 and k141_246_13) or (k141_246_13 and k141_90_30) or (k141_226_24 and k141_246_13 and k141_246_14 and k141_75_26) or (k141_246_13 and k141_246_14 and k141_75_26 and k141_90_30). MetaNetX MNXR104080.
- ATP + H+ + Nicotinate D-ribonucleotide ⇌ Deamino-NAD+ + Diphosphate in the cytosol. Nicotinate-nucleotide adenylyltransferase (EC 2.7.7.1, 2.7.7.18), encoded by k141_226_52. Rhea 22860, 22861; KEGG R03005; MetaNetX MNXR101978.
- H2O + Xanthosine 5'-phosphate → Phosphate + Xanthosine in the periplasm. 5'-nucleotidase (XMP) (EC 3.1.3.5), encoded by k141_230_3 or k141_78_17. Rhea 28530, 28531; KEGG R02719; MetaNetX MNXR102029.
- H2O + IMP → Inosine + Phosphate in the periplasm. 5'-nucleotidase (IMP) (EC 3.1.3.5, 3.1.3.99), encoded by k141_230_3 or k141_78_17. Rhea 27718, 27719; KEGG R01126; MetaNetX MNXR102030.
- DIMP C10H12N4O7P + H2O → Deoxyinosine + Phosphate in the periplasm. 5'-nucleotidase (dIMP) (periplasm), encoded by k141_230_3 or k141_78_17. Rhea 29383, 29384; MetaNetX MNXR102031.
- DUMP + H2O → Deoxyuridine + Phosphate in the periplasm. 5'-nucleotidase (dUMP) (EC 3.1.3.5, 3.1.3.89), encoded by k141_230_3 or k141_78_17. Rhea 29355, 29356; KEGG R02102; MetaNetX MNXR102028.
- H2O + UMP → Phosphate + Uridine in the periplasm. 5'-nucleotidase (UMP) (EC 3.1.3.5), encoded by k141_230_3 or k141_273_35 or k141_78_17. Rhea 29359, 29360; KEGG R00963; MetaNetX MNXR102032.
- DCMP + H2O → Deoxycytidine + Phosphate in the periplasm. 5'-nucleotidase (dCMP) (EC 3.1.3.5, 3.1.3.89), encoded by k141_230_3 or k141_78_17. Rhea 29363, 29364; KEGG R01664; MetaNetX MNXR102033.
- CMP + H2O → Cytidine + Phosphate in the cytosol. 5'-nucleotidase (CMP) (EC 3.1.3.5, 3.1.3.91), encoded by k141_226_33 or k141_230_3 or k141_27_17 or k141_67_90 or k141_75_46. Rhea 29367, 29368; KEGG R00511; MetaNetX MNXR102034.
- Cytidine + H2O + H+ → Ammonium + Uridine in the cytosol. Cytidine deaminase (EC 3.5.4.5), encoded by k141_218_10. Rhea 16069, 16070; KEGG R01878; MetaNetX MNXR97039.
- ATP + Cytidine → ADP + CMP + H+ in the cytosol. ATP:cytidine 5'-phosphotransferase (EC 2.7.1.213, 2.7.1.48), encoded by k141_210_25. Rhea 24674, 24675; KEGG R00513; MetaNetX MNXR97041.
- Cytidine + GTP → CMP + GDP + H+ in the cytosol. Cytidine kinase (GTP) (EC 2.7.1.213, 2.7.1.48), encoded by k141_210_25. Rhea 28162, 28163; KEGG R00517; MetaNetX MNXR97042.
- CMP + H2O → Cytidine + Phosphate in the periplasm. 5'-nucleotidase (CMP) (EC 3.1.3.5, 3.1.3.91), encoded by k141_230_3 or k141_273_35 or k141_78_17. Rhea 29367, 29368; KEGG R00511; MetaNetX MNXR102034.
- DTMP + H2O → Phosphate + Thymidine in the periplasm. 5'-nucleotidase (dTMP) (EC 3.1.3.35, 3.1.3.5, 3.1.3.89), encoded by k141_230_3 or k141_78_17. Rhea 11080, 11081; KEGG R01569; MetaNetX MNXR102035.
- DAMP + H2O → Deoxyadenosine + Phosphate in the periplasm. 5'-nucleotidase (dAMP) (EC 3.1.3.5, 3.1.3.89), encoded by k141_230_3 or k141_78_17. Rhea 29371, 29372; KEGG R02088; MetaNetX MNXR102036.
- AMP + H2O → Adenosine + Phosphate in the cytosol. 5'-nucleotidase (AMP) (EC 3.1.3.5), encoded by k141_222_56 or k141_226_33 or k141_230_3 or k141_27_17 or k141_42_3 or k141_67_90 or k141_75_46. Rhea 29375, 29376; KEGG R00183; MetaNetX MNXR102037.
- Adenosine + H2O + H+ → Inosine + Ammonium in the cytosol. Adenosine deaminase (EC 3.5.4.4), encoded by k141_154_74 or k141_249_40. Rhea 24408, 24409; KEGG R01560; MetaNetX MNXR95432.
- Adenosine + ATP → ADP + AMP + H+ in the cytosol. Adenosine kinase (EC 2.7.1.20, 2.7.1.74), encoded by k141_292_6 or k141_76_66. Rhea 20824, 20825; KEGG R00185; MetaNetX MNXR95456.
- AMP + H2O → Adenosine + Phosphate in the periplasm. 5'-nucleotidase (AMP) (EC 3.1.3.5), encoded by k141_230_3 or k141_273_35 or k141_78_17. Rhea 29375, 29376; KEGG R00183; MetaNetX MNXR102037.
- DGMP + H2O → Deoxyguanosine + Phosphate in the periplasm. 5'-nucleotidase (dGMP) (EC 3.1.3.5, 3.1.3.89), encoded by k141_230_3 or k141_78_17. Rhea 29379, 29380; KEGG R01968; MetaNetX MNXR102038.
- GMP + H2O → Guanosine + Phosphate in the periplasm. 5'-nucleotidase (GMP) (EC 3.1.3.5), encoded by k141_230_3 or k141_273_35 or k141_78_17. Rhea 27714, 27715; KEGG R01227; MetaNetX MNXR100381.
- GTP + H2O → GDP + H+ + Phosphate in the cytosol. Nucleoside-triphosphatase (GTP) (EC 3.6.1.15, 3.6.1.5, 3.6.5.1, 3.6.5.2, 3.6.5.3, 3.6.5.4, 3.6.5.5, 3.6.5.6), encoded by k141_205_16 or k141_222_2 or k141_264_10 or k141_43_31 or k141_43_40 or k141_67_67 or k141_85_6 or k141_90_6 or (k141_222_1 and k141_222_2 and k141_25_27). Rhea 19669, 19670; KEGG R00335; MetaNetX MNXR102043.
- GTP + H2O → GDP + H+ + Phosphate in the periplasm. Nucleoside-triphosphatase (GTP) (periplasm) (EC 3.6.1.15, 3.6.1.5, 3.6.5.1, 3.6.5.2, 3.6.5.3, 3.6.5.4, 3.6.5.5, 3.6.5.6), encoded by k141_245_146. Rhea 19669, 19670; KEGG R00335; MetaNetX MNXR102043.
- GTP + H2O → GMP + H+ + Diphosphate in the cytosol. Nucleoside triphosphate pyrophosphorylase (gtp) (EC 3.6.1.-, 3.6.1.8, 3.6.1.9), encoded by k141_184_13 or k141_316_95 or (k141_67_20 and k141_67_21). Rhea 29391, 29392; KEGG R00426; MetaNetX MNXR102052.
- ATP + H2O → AMP + H+ + Diphosphate in the cytosol. Nucleoside triphosphate pyrophosphorylase (atp) (EC 3.6.1.8, 3.6.1.9), encoded by k141_316_95 or k141_45_4. Rhea 14245, 14246; KEGG R00087; MetaNetX MNXR102054.
- GTP + H2O → Guanosine + Inorganic triphosphate in the cytosol. Nucleoside triphosphate tripolyhydrolase, encoded by k141_33_27. Rhea 30559, 30560; MetaNetX MNXR102058.
- H+ + Phosphoenolpyruvate + UDP → Pyruvate + UTP in the cytosol. Pyruvate kinase(2) (EC 2.7.1.40), encoded by k141_154_20 or k141_214_41. KEGG R00659; MetaNetX MNXR103372.
- GDP + H+ + Phosphoenolpyruvate → GTP + Pyruvate in the cytosol. Pyruvate kinase(3) (EC 2.7.1.40), encoded by k141_154_20 or k141_214_41. Rhea 30295, 30296; KEGG R00430; MetaNetX MNXR100460.
- ADP + Reduced thioredoxin → DADP + H2O + Oxidized thioredoxin in the cytosol. Ribonucleoside-diphosphate reductase (ADP) (EC 1.17.4.1), encoded by k141_249_63 or k141_98_16 or (k141_115_47 and k141_115_48) or (k141_115_47 and k141_249_63) or (k141_115_47 and k141_287_16) or (k141_115_47 and k141_98_16) or (k141_67_20 and k141_67_21) or (k141_115_47 and k141_115_48 and k141_249_63) or (k141_115_47 and k141_115_48 and k141_98_16) or (k141_67_19 and k141_67_20 and k141_67_21). KEGG R02017; MetaNetX MNXR104060.
- ATP + DAMP ⇌ ADP + DADP in the cytosol. Deoxyadenylate kinase (EC 2.7.4.11, 2.7.4.13, 2.7.4.3), encoded by k141_292_6. Rhea 23100, 23101; KEGG R01547; MetaNetX MNXR96117.
- ATP + DADP ⇌ ADP + DATP in the cytosol. Nucleoside-diphosphate kinase (ATP:dADP) (EC 2.7.4.6), encoded by k141_138_65 or k141_292_6. Rhea 27674, 27675; KEGG R01137; MetaNetX MNXR101940.
- DATP + H2O + H+ → DITP(4-) + Ammonium in the cytosol. DATP amine hydrolysis (spontaneous), spontaneous (no gene). MetaNetX MNXR97174.
- DITP(4-) + H2O → DIDP; 2'-deoxyinosine-5'-diphosphate(3-) + H+ + Phosphate in the cytosol. Nucleoside-triphosphatase (dITP), encoded by k141_134_17 or k141_25_27. Rhea 30859, 30860; MetaNetX MNXR102040.
- DITP(4-) + H2O → DIMP C10H12N4O7P + H+ + Diphosphate in the cytosol. Nucleoside triphosphate pyrophosphorylase (ditp) (EC 3.6.1.-, 3.6.1.66), encoded by k141_25_27 or k141_316_95. Rhea 28342, 28343; KEGG R03531; MetaNetX MNXR102050.
- DIMP C10H12N4O7P + H2O → Deoxyinosine + Phosphate in the cytosol. 5'-nucleotidase (dIMP), encoded by k141_109_15 or k141_222_56 or k141_42_3 or k141_67_90. Rhea 29383, 29384; MetaNetX MNXR102031.
- DATP + H2O → DAMP + H+ + Diphosphate in the cytosol. Nucleoside triphosphate pyrophosphorylase (datp) (EC 3.6.1.19, 3.6.1.9), encoded by k141_214_52 or k141_316_95. Rhea 28334, 28335; MetaNetX MNXR97173.
- DAMP + H2O → Deoxyadenosine + Phosphate in the cytosol. 5'-nucleotidase (dAMP) (EC 3.1.3.5, 3.1.3.89), encoded by k141_109_15 or k141_27_17 or k141_42_3 or k141_67_90 or k141_75_46. Rhea 29371, 29372; KEGG R02088; MetaNetX MNXR102036.
- Deoxyadenosine + H2O + H+ → Deoxyinosine + Ammonium in the cytosol. Deoxyadenosine deaminase (EC 3.5.4.4), encoded by k141_154_74 or k141_249_40. Rhea 28190, 28191; KEGG R02556; MetaNetX MNXR97076.
- ADP + Glutaredoxin (reduced) → DADP + Glutaredoxin (oxidized) + H2O in the cytosol. Ribonucleoside-diphosphate reductase (ADP) (glutaredoxin), encoded by k141_154_41 or (k141_125_28 and k141_67_20 and k141_67_21) or (k141_154_41 and k141_67_20 and k141_67_21) or (k141_245_82 and k141_67_20 and k141_67_21) or (k141_319_9 and k141_67_20 and k141_67_21). MetaNetX MNXR104061.
- GDP + Reduced thioredoxin → DGDP + H2O + Oxidized thioredoxin in the cytosol. Ribonucleoside-diphosphate reductase (GDP) (EC 1.17.4.1), encoded by k141_249_63 or k141_98_16 or (k141_115_47 and k141_115_48) or (k141_115_47 and k141_249_63) or (k141_115_47 and k141_287_16) or (k141_115_47 and k141_98_16) or (k141_67_20 and k141_67_21) or (k141_115_47 and k141_115_48 and k141_249_63) or (k141_115_47 and k141_115_48 and k141_98_16) or (k141_67_19 and k141_67_20 and k141_67_21). KEGG R02019; MetaNetX MNXR104062.
- ATP + DGMP ⇌ ADP + DGDP in the cytosol. Deoxyguanylate kinase (dGMP:ATP) (EC 2.7.4.12, 2.7.4.13, 2.7.4.8), encoded by k141_319_45. Rhea 12697, 12698; KEGG R02090; MetaNetX MNXR97320.
- ATP + DGDP ⇌ ADP + DGTP in the cytosol. Nucleoside-diphosphate kinase (ATP:dGDP) (EC 2.7.4.6), encoded by k141_138_65 or k141_292_6. Rhea 27690, 27691; KEGG R01857; MetaNetX MNXR96118.
- DGTP + H2O → DGMP + H+ + Diphosphate in the cytosol. Nucleoside triphosphate pyrophosphorylase (dgtp) (EC 3.6.1.-, 3.6.1.19, 3.6.1.9), encoded by k141_184_13 or k141_316_95. Rhea 28362, 28363; KEGG R01855; MetaNetX MNXR102049.
- DGMP + H2O → Deoxyguanosine + Phosphate in the cytosol. 5'-nucleotidase (dGMP) (EC 3.1.3.5, 3.1.3.89), encoded by k141_109_15 or k141_222_56 or k141_27_17 or k141_42_3 or k141_67_90 or k141_75_46. Rhea 29379, 29380; KEGG R01968; MetaNetX MNXR102038.
- DGTP + H2O → Deoxyguanosine + Inorganic triphosphate in the cytosol. Nucleoside triphosphate tripolyhydrolase (EC 3.1.5.1), encoded by k141_33_27. Rhea 15193, 15194; KEGG R01856; MetaNetX MNXR102057.
- GDP + Glutaredoxin (reduced) → DGDP + Glutaredoxin (oxidized) + H2O in the cytosol. Ribonucleoside-diphosphate reductase (GDP) (glutaredoxin), encoded by k141_154_41 or (k141_125_28 and k141_67_20 and k141_67_21) or (k141_154_41 and k141_67_20 and k141_67_21) or (k141_245_82 and k141_67_20 and k141_67_21) or (k141_319_9 and k141_67_20 and k141_67_21). MetaNetX MNXR104063.
- Reduced thioredoxin + UDP → DUDP + H2O + Oxidized thioredoxin in the cytosol. Ribonucleoside-diphosphate reductase (UDP) (EC 1.17.4.1), encoded by k141_249_63 or k141_316_95 or k141_98_16 or (k141_115_47 and k141_115_48) or (k141_115_47 and k141_249_63) or (k141_115_47 and k141_287_16) or (k141_115_47 and k141_98_16) or (k141_67_20 and k141_67_21) or (k141_115_47 and k141_115_48 and k141_249_63) or (k141_115_47 and k141_115_48 and k141_98_16) or (k141_67_19 and k141_67_20 and k141_67_21). KEGG R02018; MetaNetX MNXR104066.
- Glutaredoxin (reduced) + UDP → DUDP + Glutaredoxin (oxidized) + H2O in the cytosol. Ribonucleoside-diphosphate reductase (UDP) (glutaredoxin), encoded by k141_154_41 or (k141_125_28 and k141_67_20 and k141_67_21) or (k141_154_41 and k141_67_20 and k141_67_21) or (k141_245_82 and k141_67_20 and k141_67_21) or (k141_319_9 and k141_67_20 and k141_67_21). MetaNetX MNXR104067.
- ATP + Reduced thioredoxin → DATP + H2O + Oxidized thioredoxin in the cytosol. Ribonucleoside triphosphate reductase  ATP (EC 1.17.4.2), encoded by k141_246_13 or k141_98_16. KEGG R02014; MetaNetX MNXR104070.
- ATP + Flavodoxin (reduced) - obsolete → DATP + Flavodoxin (oxidized) - obsolete + H2O in the cytosol. Ribonucleoside-triphosphate reductase (ATP) (flavodoxin), encoded by (k141_226_24 and k141_246_13) or (k141_246_13 and k141_90_30) or (k141_226_24 and k141_246_13 and k141_246_14 and k141_75_26) or (k141_246_13 and k141_246_14 and k141_75_26 and k141_90_30). MetaNetX MNXR104071.
- GTP + Reduced thioredoxin → DGTP + H2O + Oxidized thioredoxin in the cytosol. Ribonucleoside triphosphate reductase  GTP (EC 1.17.4.2), encoded by k141_246_13 or k141_98_16. KEGG R02020; MetaNetX MNXR104073.
- Flavodoxin (reduced) - obsolete + GTP → DGTP + Flavodoxin (oxidized) - obsolete + H2O in the cytosol. Ribonucleoside-triphosphate reductase (GTP) (flavodoxin), encoded by (k141_226_24 and k141_246_13) or (k141_246_13 and k141_90_30) or (k141_226_24 and k141_246_13 and k141_246_14 and k141_75_26) or (k141_246_13 and k141_246_14 and k141_75_26 and k141_90_30). MetaNetX MNXR104074.